AGORA2 Bacillus cereus VDM021: Glycerophospholipid metabolism (part 2 of 2)
Organism: Bacillus cereus VDM021
203 reactions and 95 genes.

103. isotetradecanoyl-phosphatidate cytidylyltransferase (DASYNI14), EC 2.7.7.41
   CTP + proton + 1,2-diisotetradecanoyl-sn-glycerol 3-phosphate (12-methyl-tridecanoyl, iso-C14) -> CDP-1,2-diisotetradecanoylglycerol (12-methyl-tridecanoyl, iso-C14) + Diphosphate  (cytosol)
   Genes: WP_016115954.1 or KOY_RS20280

104. isotetradecanoyl-CDPdiacylglycerolsn-glycerol-3-phosphate 3-phosphatidyltransferase (PGSAI14), EC 2.7.8.5
   CDP-1,2-diisotetradecanoylglycerol (12-methyl-tridecanoyl, iso-C14) + Glycerol 3-phosphate -> CMP + proton + Phosphatidylglycerophosphate (12-methyltridecanoyl, iso-C14)  (cytosol)
   Genes: KOY_RS20065 or WP_016115919.1

105. isotetradecanoyl-Phosphatidylglycerophosphate phosphohydrolase (PGPPI14), EC 3.1.3.27
   Water + Phosphatidylglycerophosphate (12-methyltridecanoyl, iso-C14) -> Phosphatidylglycerol (12-methyltridecanoyl, iso-C14) + hydrogenphosphate  (cytosol)
   Genes: WP_016112363.1 or (WP_016132766.1 or KOY_RS11440 or KOY_RS06700 or WP_016116749.1 or KOY_RS24970 or WP_016132621.1)

106. isotetradecanoyl-CDPdiacylglycerol-serine O-phosphatidyltransferase (PSSAI14), EC 2.7.8.8
   CDP-1,2-diisotetradecanoylglycerol (12-methyl-tridecanoyl, iso-C14) + L-serine -> CMP + proton + Phosphatidylserine (12-methyl-tridecanoyl, iso-C14)  (cytosol)
   Genes: WP_026008425.1 or KOY_RS07320 or KOY_RS12895 or WP_016115000.1

107. isotetradecanoyl-phosphatidylserine decarboxylase (PSDI14), EC 4.1.1.65
   proton + Phosphatidylserine (12-methyl-tridecanoyl, iso-C14) -> Carbon dioxide + Phosphatidylethanolamine (12-methyl-tridecanoyl, iso-C14)  (cytosol)
   Genes: WP_016116394.1 or KOY_RS22870

108. isopentadecanoyl-glycerol-3-phosphate O-acyltransferase (G3PATI15), EC 2.3.1.15
   Glycerol 3-phosphate + proton + fa3coa,Iso-C15:0 CoA Isopentadecanoyl-CoA -> 1-isopentadecanoyl-sn-glycerol 3-phosphate (13-methyl-tetradecanoyl, iso-C15) + Coenzyme A  (cytosol)
   Genes: (WP_016131792.1 or WP_033671174.1) or (KOY_RS19025 and KOY_RS20435)

109. isopentadecanoyl-1-acylglycerol-3-phosphate O-acyltransferase (ACOAAGPATI15), EC 2.3.1.51
   1-isopentadecanoyl-sn-glycerol 3-phosphate (13-methyl-tetradecanoyl, iso-C15) + fa3coa,Iso-C15:0 CoA Isopentadecanoyl-CoA -> Coenzyme A + proton + 1,2-diisopentadecanoyl-sn-glycerol 3-phosphate (13-methyl-tetradecanoyl, iso-C15)  (cytosol)
   Genes: KOY_RS11150 or KOY_RS26640

110. isopentadecanoyl-phosphatidate cytidylyltransferase (DASYNI15), EC 2.7.7.41
   CTP + proton + 1,2-diisopentadecanoyl-sn-glycerol 3-phosphate (13-methyl-tetradecanoyl, iso-C15) -> CDP-1,2-diisopentadecanoylglycerol (13-methyl-tetradecanoyl, iso-C15) + Diphosphate  (cytosol)
   Genes: KOY_RS20280 or WP_016115954.1

111. isopentadecanoyl-CDPdiacylglycerolsn-glycerol-3-phosphate 3-phosphatidyltransferase (PGSAI15), EC 2.7.8.5
   CDP-1,2-diisopentadecanoylglycerol (13-methyl-tetradecanoyl, iso-C15) + Glycerol 3-phosphate -> CMP + proton + Phosphatidylglycerophosphate (13-methyltetradecanoyl, iso-C15)  (cytosol)
   Genes: KOY_RS20065 or WP_016115919.1

112. isopentadecanoyl-Phosphatidylglycerophosphate phosphohydrolase (PGPPI15), EC 3.1.3.27
   Water + Phosphatidylglycerophosphate (13-methyltetradecanoyl, iso-C15) -> Phosphatidylglycerol (13-methyltetradecanoyl, iso-C15) + hydrogenphosphate  (cytosol)
   Genes: WP_016112363.1 or (WP_016116749.1 or WP_016132766.1 or KOY_RS11440 or KOY_RS06700 or WP_016132621.1 or KOY_RS24970)

113. isopentadecanoyl-CDPdiacylglycerol-serine O-phosphatidyltransferase (PSSAI15), EC 2.7.8.8
   CDP-1,2-diisopentadecanoylglycerol (13-methyl-tetradecanoyl, iso-C15) + L-serine -> CMP + proton + Phosphatidylserine (13-methyl-tetradecanoyl, iso-C15)  (cytosol)
   Genes: WP_026008425.1 or KOY_RS07320 or WP_016115000.1 or KOY_RS12895

114. isopentadecanoyl-phosphatidylserine decarboxylase (PSDI15), EC 4.1.1.65
   proton + Phosphatidylserine (13-methyl-tetradecanoyl, iso-C15) -> Carbon dioxide + Phosphatidylethanolamine (13-methyl-tetradecanoyl, iso-C15)  (cytosol)
   Genes: KOY_RS22870 or WP_016116394.1

115. isohexadecanoyl-glycerol-3-phosphate O-acyltransferase (G3PATI16), EC 2.3.1.15
   Glycerol 3-phosphate + proton + fa6coa,Iso-C16:0 CoA Isohexadecanoyl-CoA -> 1-isohexadecanoyl-sn-glycerol 3-phosphate (14-methyl-pentadecanoyl, iso-C16) + Coenzyme A  (cytosol)
   Genes: (WP_033671174.1 or WP_016131792.1) or (KOY_RS19025 and KOY_RS20435)

116. isohexadecanoyl-1-acylglycerol-3-phosphate O-acyltransferase (ACOAAGPATI16), EC 2.3.1.51
   1-isohexadecanoyl-sn-glycerol 3-phosphate (14-methyl-pentadecanoyl, iso-C16) + fa6coa,Iso-C16:0 CoA Isohexadecanoyl-CoA -> Coenzyme A + proton + 1,2-diisohexadecanoyl-sn-glycerol 3-phosphate (14-methyl-pentadecanoyl, iso-C16)  (cytosol)
   Genes: KOY_RS11150 or KOY_RS26640

117. isohexadecanoyl-phosphatidate cytidylyltransferase (DASYNI16), EC 2.7.7.41
   CTP + proton + 1,2-diisohexadecanoyl-sn-glycerol 3-phosphate (14-methyl-pentadecanoyl, iso-C16) -> CDP-1,2-diisohexadecanoylglycerol (14-methyl-pentadecanoyl, iso-C16) + Diphosphate  (cytosol)
   Genes: KOY_RS20280 or WP_016115954.1

118. isohexadecanoyl-CDPdiacylglycerolsn-glycerol-3-phosphate 3-phosphatidyltransferase (PGSAI16), EC 2.7.8.5
   CDP-1,2-diisohexadecanoylglycerol (14-methyl-pentadecanoyl, iso-C16) + Glycerol 3-phosphate -> CMP + proton + Phosphatidylglycerophosphate (14-methylpentadecanoyl, iso-C16)  (cytosol)
   Genes: KOY_RS20065 or WP_016115919.1

119. isohexadecanoyl-Phosphatidylglycerophosphate phosphohydrolase (PGPPI16), EC 3.1.3.27
   Water + Phosphatidylglycerophosphate (14-methylpentadecanoyl, iso-C16) -> Phosphatidylglycerol (14-methylpentadecanoyl, iso-C16) + hydrogenphosphate  (cytosol)
   Genes: WP_016112363.1 or (KOY_RS11440 or KOY_RS06700 or WP_016132766.1 or WP_016116749.1 or KOY_RS24970 or WP_016132621.1)

120. isohexadecanoyl-CDPdiacylglycerol-serine O-phosphatidyltransferase (PSSAI16), EC 2.7.8.8
   CDP-1,2-diisohexadecanoylglycerol (14-methyl-pentadecanoyl, iso-C16) + L-serine -> CMP + proton + Phosphatidylserine (14-methyl-pentadecanoyl, iso-C16)  (cytosol)
   Genes: WP_016115000.1 or KOY_RS12895 or KOY_RS07320 or WP_026008425.1

121. isohexadecanoyl-phosphatidylserine decarboxylase (PSDI16), EC 4.1.1.65
   proton + Phosphatidylserine (14-methyl-pentadecanoyl, iso-C16) -> Carbon dioxide + Phosphatidylethanolamine (14-methyl-pentadecanoyl, iso-C16)  (cytosol)
   Genes: KOY_RS22870 or WP_016116394.1

122. isoheptadecanoyl-glycerol-3-phosphate O-acyltransferase (G3PATI17), EC 2.3.1.15
   Glycerol 3-phosphate + fa11coa, Iso-C17:0 CoA Isoheptadecanoyl-CoA -> 1-isoheptadecanoyl-sn-glycerol 3-phosphate (15-methyl-hexadecanoyl, iso-C17) + Coenzyme A  (cytosol)
   Genes: (WP_033671174.1 or WP_016131792.1) or (KOY_RS20435 and KOY_RS19025)

123. isoheptadecanoyl-1-acylglycerol-3-phosphate O-acyltransferase (ACOAAGPATI17), EC 2.3.1.51
   1-isoheptadecanoyl-sn-glycerol 3-phosphate (15-methyl-hexadecanoyl, iso-C17) + fa11coa, Iso-C17:0 CoA Isoheptadecanoyl-CoA -> Coenzyme A + 1,2-diisoheptadecanoyl-sn-glycerol 3-phosphate (15-methyl-hexadecanoyl, iso-C17)  (cytosol)
   Genes: KOY_RS26640 or KOY_RS11150

124. isoheptadecanoyl-phosphatidate cytidylyltransferase (DASYNI17), EC 2.7.7.41
   CTP + proton + 1,2-diisoheptadecanoyl-sn-glycerol 3-phosphate (15-methyl-hexadecanoyl, iso-C17) -> CDP-1,2-diisoheptadecanoylglycerol (15-methyl-hexadecanoyl, iso-C17) + Diphosphate  (cytosol)
   Genes: KOY_RS20280 or WP_016115954.1

125. isoheptadecanoyl-CDPdiacylglycerolsn-glycerol-3-phosphate 3-phosphatidyltransferase (PGSAI17), EC 2.7.8.5
   CDP-1,2-diisoheptadecanoylglycerol (15-methyl-hexadecanoyl, iso-C17) + Glycerol 3-phosphate -> CMP + proton + Phosphatidylglycerophosphate (15-methyl-hexadecanoyl, iso-C17)  (cytosol)
   Genes: WP_016115919.1 or KOY_RS20065

126. isoheptadecanoyl-Phosphatidylglycerophosphate phosphohydrolase (PGPPI17), EC 3.1.3.27
   Water + Phosphatidylglycerophosphate (15-methyl-hexadecanoyl, iso-C17) -> Phosphatidylglycerol (15-methyl-hexadecanoyl, iso-C17) + hydrogenphosphate  (cytosol)
   Genes: WP_016112363.1 or (WP_016116749.1 or KOY_RS06700 or KOY_RS11440 or WP_016132766.1 or WP_016132621.1 or KOY_RS24970)

127. isoheptadecanoyl-CDPdiacylglycerol-serine O-phosphatidyltransferase (PSSAI17), EC 2.7.8.8
   CDP-1,2-diisoheptadecanoylglycerol (15-methyl-hexadecanoyl, iso-C17) + L-serine -> CMP + proton + Phosphatidylserine (15-methyl-hexadecanoyl, iso-C17)  (cytosol)
   Genes: KOY_RS12895 or WP_016115000.1 or WP_026008425.1 or KOY_RS07320

128. isoheptadecanoyl-phosphatidylserine decarboxylase (PSDI17), EC 4.1.1.65
   proton + Phosphatidylserine (15-methyl-hexadecanoyl, iso-C17) -> Carbon dioxide + Phosphatidylethanolamine (15-methyl-hexadecanoyl, iso-C17)  (cytosol)
   Genes: KOY_RS22870 or WP_016116394.1

129. isoheptadecanoyl-phosphatidic acid phosphatase (PAI17P), EC 3.1.3.4
   Water + 1,2-diisoheptadecanoyl-sn-glycerol 3-phosphate (15-methyl-hexadecanoyl, iso-C17) -> 1,2-Diisoheptadecanoyl-sn-glycerol + hydrogenphosphate  (cytosol)

130. isoheptadecanoyl-Diacylglycerol kinase (IHDGK), EC 2.7.1.107
   1,2-Diisoheptadecanoyl-sn-glycerol + ATP -> ADP + proton + 1,2-diisoheptadecanoyl-sn-glycerol 3-phosphate (15-methyl-hexadecanoyl, iso-C17)  (cytosol)
   Genes: WP_003194652.1 or KOY_RS22685 or WP_016116364.1

131. glycerol-3-phosphate cytidylyltransferase (G3PCT), EC 2.7.7.39
   CTP + Glycerol 3-phosphate + proton -> CDPglycerol + Diphosphate  (cytosol)
   Genes: WP_016132448.1 or KOY_RS01845

132. Glycerol-3-Phosphate Dehydrogenase (NAD) (G3PD1), EC 1.1.1.94
   Glycerol 3-phosphate + Nicotinamide adenine dinucleotide <-> Dihydroxyacetone phosphate + proton + Nicotinamide adenine dinucleotide - reduced  (cytosol)
   Genes: (KOY_RS01820 or KOY_RS07740) or (KOY_RS01820 or KOY_RS07740)

133. Alkaline Phosphatase (ALKP), EC 3.1.3.1
   Dihydroxyacetone phosphate + Water -> glycerone + hydrogenphosphate  (cytosol)
   Genes: KOY_RS15355 or WP_016113366.1 or KOY_RS22895 or WP_016114592.1 or WP_016112437.1 or WP_033671108.1 or WP_016133326.1 or WP_016112950.1 or WP_016132053.1 or WP_016115129.1 or WP_016133183.1 or WP_016114801.1 or WP_016113735.1 or KOY_RS04755

134. dihydroxyacetone kinase (DHAK), EC 2.7.1.29
   ATP + glycerone -> ADP + Dihydroxyacetone phosphate + proton  (cytosol)
   Genes: KOY_RS01570 or WP_016116690.1

135. Acyl-CoA:glycerone-phosphate O-acyltransferase (GPOAT)
   Acyl coenzyme A + Dihydroxyacetone phosphate <-> 1-acylglycerone 3-phosphate(2-) + Coenzyme A + proton  (cytosol)
   Genes: WP_016112760.1 or KOY_RS02450

136. glycerol-3-phosphate dehydrogenase (NADP) (G3PD2), EC 1.1.1.94
   Glycerol 3-phosphate + Nicotinamide adenine dinucleotide phosphate -> Dihydroxyacetone phosphate + proton + Nicotinamide adenine dinucleotide phosphate - reduced  (cytosol)
   Genes: (KOY_RS01820 or KOY_RS07740) or (KOY_RS07740 or KOY_RS01820)

137. glycerol-3-phosphate dehydrogenase (ubiquinone-8) (G3PD5), EC 1.1.99.5
   Glycerol 3-phosphate + Ubiquinone-8 -> Dihydroxyacetone phosphate + Ubiquinol-8  (cytosol)
   Genes: WP_016132560.1 or WP_016114088.1 or WP_033670901.1

138. glycerol-3-phosphate dehydrogenase (menaquinone-8) (G3PD6), EC 1.1.99.5
   Glycerol 3-phosphate + Menaquinone 8 -> Dihydroxyacetone phosphate + Menaquinol 8  (cytosol)
   Genes: KOY_RS05430

139. glycerol-3-phosphate dehydrogenase (demethylmenaquinone-8) (G3PD7), EC 1.1.99.5
   2-Demethylmenaquinone 8 + Glycerol 3-phosphate -> 2-Demethylmenaquinol 8 + Dihydroxyacetone phosphate  (cytosol)
   Genes: KOY_RS05430

140. glycerol 3 phosphate dehydrogenase FAD irreversible (G3PD8i)
   Flavin adenine dinucleotide oxidized + Glycerol 3-phosphate -> Dihydroxyacetone phosphate + Flavin adenine dinucleotide reduced  (cytosol)
   Genes: KOY_RS05430 or (WP_016114088.1 or WP_016132560.1 or WP_033670901.1)

141. Phosphatidylserine syntase (n-C14:0) (PSSA140), EC 2.7.8.8
   CDP-1,2-ditetradecanoylglycerol + L-serine -> CMP + proton + phosphatidylserine (ditetradecanoyl, n-C14:0)  (cytosol)
   Genes: WP_026008425.1 or KOY_RS07320 or WP_016115000.1 or KOY_RS12895

142. Phosphatidylserine decarboxylase (n-C14:0) (PSD140), EC 4.1.1.65
   proton + phosphatidylserine (ditetradecanoyl, n-C14:0) -> Carbon dioxide + phosphatidylethanolamine (ditetradecanoyl, n-C14:0)  (cytosol)
   Genes: KOY_RS22870 or WP_016116394.1

143. anteisopentadecanoyl-UDP-glucosyltransferase (monoglucosyl) (AIPDUDPMG)
   1,2-Dianteisopentadecanoyl-sn-glycerol + UDPglucose <-> proton + Monoglucosyl-1,2 dianteisopentadecanoylglycerol + UDP  (cytosol)
   Genes: KOY_RS03905

144. anteisopentadecanoyl-UDP-glucosyltransferase (diglucosyl) (AIPDUDPG)
   Monoglucosyl-1,2 dianteisopentadecanoylglycerol + UDPglucose <-> Diglucosyl-1,2 dianteisopentadecanoylglycerol + proton + UDP  (cytosol)
   Genes: KOY_RS03905

145. apolipoprotein N acyl transferase (APAT), EC 2.3.1.-
   Acetyl-CoA + Water + 2,3,4,5-Tetrahydrodipicolinate <-> N Acetyl L 2 amino 6 oxopimelate + Coenzyme A  (cytosol)
   Genes: 1085386.3.4607.peg

146. 6-carboxyhexanoate-CoA ligase (CHCOAL), EC 6.2.1.14
   ATP + Coenzyme A + Pimelate -> AMP + Pimeloyl-CoA + Diphosphate  (cytosol)

147. CTP:D-fructose-6-phosphate 1-phosphotransferase (CTPF6PT)
   CTP + D-Fructose 6-phosphate <-> CDP + D-Fructose 1,6-bisphosphate + proton  (cytosol)
   Genes: WP_016116862.1 or KOY_RS09425 or KOY_RS09430

148. 1,2-Diacyl-3-beta-D-galactosyl-sn-glycerol acylhydrolase (DABGGAH)
   D-Galactosyldiacylglycerol + 2 Water <-> Galactosylglycerol + 2 R total + 2 proton  (cytosol)
   Genes: KOY_RS13065

149. diacylglycerol kinase (n-C12:0) (DAGK120), EC 2.7.1.107
   1,2-Diacyl-sn-glycerol (didodecanoyl, n-C12:0) + ATP -> ADP + proton + 1,2-didodecanoyl-sn-glycerol 3-phosphate  (cytosol)
   Genes: WP_003194652.1 or KOY_RS22685 or WP_016116364.1

150. diacylglycerol kinase (n-C14:0) (DAGK140), EC 2.7.1.107
   1,2-Diacyl-sn-glycerol (ditetradecanoyl, n-C14:0) + ATP -> ADP + proton + 1,2-ditetradecanoyl-sn-glycerol 3-phosphate  (cytosol)
   Genes: WP_016116364.1 or WP_003194652.1 or KOY_RS22685

151. diacylglycerol kinase (n-C14:1) (DAGK141), EC 2.7.1.107
   1,2-Diacyl-sn-glycerol (ditetradec-7-enoyl, n-C14:1) + ATP -> ADP + proton + 1,2-ditetradec-7-enoyl-sn-glycerol 3-phosphate  (cytosol)
   Genes: WP_016116364.1 or WP_003194652.1 or KOY_RS22685

152. diacylglycerol kinase (n-C16:0) (DAGK160), EC 2.7.1.107
   1,2-Diacyl-sn-glycerol (dihexadecanoyl, n-C16:0) + ATP -> ADP + proton + 1,2-dihexadecanoyl-sn-glycerol 3-phosphate  (cytosol)
   Genes: WP_016116364.1 or KOY_RS22685 or WP_003194652.1

153. diacylglycerol kinase (n-C16:1) (DAGK161), EC 2.7.1.107
   1,2-Diacyl-sn-glycerol (dihexadec-9-enoyl, n-C16:1) + ATP -> ADP + proton + 1,2-dihexadec-9-enoyl-sn-glycerol 3-phosphate  (cytosol)
   Genes: WP_016116364.1 or WP_003194652.1 or KOY_RS22685

154. diacylglycerol kinase (n-C18:1) (DAGK181), EC 2.7.1.107
   1,2-Diacyl-sn-glycerol (dioctadec-11-enoyl, n-C18:1) + ATP -> ADP + proton + 1,2-dioctadec-11-enoyl-sn-glycerol 3-phosphate  (cytosol)
   Genes: KOY_RS22685 or WP_003194652.1 or WP_016116364.1

155. Ethanolamine-Phosphate Cytidylyltransferase (EPCTX), EC 2.7.7.14
   (2-Aminoethyl)phosphonate + CTP + proton -> CMP-2-aminoethylphosphonate + Diphosphate  (cytosol)
   Genes: KOY_RS22840

156. Glycerophosphodiester Phosphodiesterase (Glycerophosphocholine) (GPDDA1), EC 3.1.4.2, 3.1.4.46
   sn-Glycero-3-phosphocholine + Water -> Choline + Glycerol 3-phosphate + proton  (cytosol)
   Genes: (WP_016114981.1 or KOY_RS22045 or KOY_RS02290 or KOY_RS04400 or WP_016113062.1 or WP_016116251.1 or WP_016132469.1) or KOY_RS12800

157. Choline dehydrogenase (NADP) (CHOLDH)
   Choline + Nicotinamide adenine dinucleotide phosphate <-> betaine aldehyde + proton + Nicotinamide adenine dinucleotide phosphate - reduced  (cytosol)
   Genes: KOY_RS23890 or KOY_RS22990

158. Phosphatidylcholine:Sterol O-Acyltransferase (HMR_0634), EC 2.3.1.43
   cholesterol + Phosphatidylcholine -> lysophosphatidylcholine + cholesterol ester  (cytosol)
   Genes: WP_016116205.1 or WP_016132540.1 or KOY_RS21810

159. Lysolecithin 2,3-acylmutase (LPCHOL23AM)
   2-Acyl-Sn-Glycero-3-Phosphocholine <-> lysophosphatidylcholine  (cytosol)
   Genes: WP_016116970.1 or KOY_RS26465

160. anteisopentadecanoyl-Diacylglycerol kinase (IAPDGK), EC 2.7.1.107
   1,2-Dianteisopentadecanoyl-sn-glycerol + ATP -> ADP + proton + 1,2-dianteisopentadecanoyl-sn-glycerol 3-phosphate (12-methyl-tetradecanoyl, anteiso-C15)  (cytosol)
   Genes: WP_003194652.1 or KOY_RS22685 or WP_016116364.1

161. isohexadecanoyl-Diacylglycerol kinase (IHXDGK), EC 2.7.1.107
   1,2-Diisohexadecanoyl-sn-glycerol + ATP -> ADP + proton + 1,2-diisohexadecanoyl-sn-glycerol 3-phosphate (14-methyl-pentadecanoyl, iso-C16)  (cytosol)
   Genes: KOY_RS22685 or WP_003194652.1 or WP_016116364.1

162. isopentadecanoyl-Diacylglycerol kinase (IPDGK), EC 2.7.1.107
   1,2-Diisopentadecanoyl-sn-glycerol + ATP -> ADP + proton + 1,2-diisopentadecanoyl-sn-glycerol 3-phosphate (13-methyl-tetradecanoyl, iso-C15)  (cytosol)
   Genes: WP_016116364.1 or KOY_RS22685 or WP_003194652.1

163. isotetradecanoyl-Diacylglycerol kinase (ITDGK), EC 2.7.1.107
   1,2-Diisotetradecanoyl-sn-glycerol + ATP -> ADP + proton + 1,2-diisotetradecanoyl-sn-glycerol 3-phosphate (12-methyl-tridecanoyl, iso-C14)  (cytosol)
   Genes: WP_003194652.1 or KOY_RS22685 or WP_016116364.1

164. Lysophospholipase L1 (2-acylglycerophosphoethanolamine, n-C12:0) (LPLIPAL1E120), EC 3.1.1.5
   1-Acyl-sn-glycero-3-phosphoethanolamine (n-C12:0) + Water -> laurate + sn-Glycero-3-phosphoethanolamine + proton  (cytosol)
   Genes: (KOY_RS24960 or KOY_RS09560) or (WP_016114416.1 or WP_016116747.1)

165. Glycerophosphodiester phosphodiesterase (Glycerophosphoethanolamine) (GPDDA2), EC 3.1.4.46
   sn-Glycero-3-phosphoethanolamine + Water -> Ethanolamine + Glycerol 3-phosphate + proton  (cytosol)
   Genes: (WP_016132469.1 or WP_016116251.1 or WP_016113062.1 or KOY_RS04400 or KOY_RS02290 or KOY_RS22045 or WP_016114981.1) or KOY_RS12800

166. Lysophospholipase L1 (2-acylglycerophosphoethanolamine, n-C14:0) (LPLIPAL1E140), EC 3.1.1.5
   1-Acyl-sn-glycero-3-phosphoethanolamine (n-C14:0) + Water -> sn-Glycero-3-phosphoethanolamine + proton + tetradecanoate (n-C14:0)  (cytosol)
   Genes: (KOY_RS09560 or KOY_RS24960) or (WP_016116747.1 or WP_016114416.1)

167. Lysophospholipase L1 (2-acylglycerophosphoethanolamine, n-C14:1) (LPLIPAL1E141), EC 3.1.1.5
   1-Acyl-sn-glycero-3-phosphoethanolamine (n-C14:1) + Water -> sn-Glycero-3-phosphoethanolamine + proton + tetradecenoate (n-C14:1)  (cytosol)
   Genes: (KOY_RS24960 or KOY_RS09560) or (WP_016116747.1 or WP_016114416.1)

168. Lysophospholipase L1 (2-acylglycerophosphoethanolamine, n-C16:0) (LPLIPAL1E160), EC 3.1.1.5
   1-Acyl-sn-glycero-3-phosphoethanolamine (n-C16:0) + Water -> sn-Glycero-3-phosphoethanolamine + proton + Hexadecanoate (n-C16:0)  (cytosol)
   Genes: (KOY_RS24960 or KOY_RS09560) or (WP_016116747.1 or WP_016114416.1)

169. Lysophospholipase L1 (2-acylglycerophosphoethanolamine, n-C16:1) (LPLIPAL1E161), EC 3.1.1.5
   1-Acyl-sn-glycero-3-phosphoethanolamine (n-C16:1) + Water -> sn-Glycero-3-phosphoethanolamine + proton + Hexadecenoate (n-C16:1)  (cytosol)
   Genes: (KOY_RS09560 or KOY_RS24960) or (WP_016114416.1 or WP_016116747.1)

170. Lysophospholipase L1 (2-acylglycerophosphoethanolamine, n-C18:0) (LPLIPAL1E180), EC 3.1.1.5
   1-Acyl-sn-glycero-3-phosphoethanolamine (n-C18:0) + Water -> sn-Glycero-3-phosphoethanolamine + proton + octadecanoate (n-C18:0)  (cytosol)
   Genes: (KOY_RS24960 or KOY_RS09560) or (WP_016116747.1 or WP_016114416.1)

171. Lysophospholipase L1 (2-acylglycerophosphoethanolamine, n-C18:1) (LPLIPAL1E181), EC 3.1.1.5
   1-Acyl-sn-glycero-3-phosphoethanolamine (n-C18:1) + Water -> sn-Glycero-3-phosphoethanolamine + proton + octadecenoate (n-C18:1)  (cytosol)
   Genes: (KOY_RS09560 or KOY_RS24960) or (WP_016114416.1 or WP_016116747.1)

172. Lysophospholipase L1 (2-acylglycerophosphoglycerol, n-C12:0) (LPLIPAL1G120), EC 3.1.1.5
   1-Acyl-sn-glycero-3-phosphoglycerol (n-C12:0) + Water -> laurate + Glycerophosphoglycerol + proton  (cytosol)
   Genes: (KOY_RS09560 or KOY_RS24960) or (WP_016116747.1 or WP_016114416.1)

173. Glycerophosphodiester phosphodiesterase (Glycerophosphoglycerol) (GPDDA4), EC 3.1.4.46
   Glycerophosphoglycerol + Water -> Glycerol 3-phosphate + Glycerol + proton  (cytosol)
   Genes: (KOY_RS22045 or WP_016114981.1 or KOY_RS04400 or KOY_RS02290 or WP_016132469.1 or WP_016116251.1 or WP_016113062.1) or KOY_RS12800

174. Lysophospholipase L1 (2-acylglycerophosphoglycerol, n-C14:0) (LPLIPAL1G140), EC 3.1.1.5
   1-Acyl-sn-glycero-3-phosphoglycerol (n-C14:0) + Water -> Glycerophosphoglycerol + proton + tetradecanoate (n-C14:0)  (cytosol)
   Genes: (KOY_RS09560 or KOY_RS24960) or (WP_016114416.1 or WP_016116747.1)

175. Lysophospholipase L1 (2-acylglycerophosphoglycerol, n-C14:1) (LPLIPAL1G141), EC 3.1.1.5
   1-Acyl-sn-glycero-3-phosphoglycerol (n-C14:1) + Water -> Glycerophosphoglycerol + proton + tetradecenoate (n-C14:1)  (cytosol)
   Genes: (KOY_RS09560 or KOY_RS24960) or (WP_016114416.1 or WP_016116747.1)

176. Lysophospholipase L1 (2-acylglycerophosphoglycerol, n-C16:0) (LPLIPAL1G160), EC 3.1.1.5
   1-Acyl-sn-glycero-3-phosphoglycerol (n-C16:0) + Water -> Glycerophosphoglycerol + proton + Hexadecanoate (n-C16:0)  (cytosol)
   Genes: (KOY_RS09560 or KOY_RS24960) or (WP_016114416.1 or WP_016116747.1)

177. Lysophospholipase L1 (2-acylglycerophosphoglycerol, n-C16:1) (LPLIPAL1G161), EC 3.1.1.5
   1-Acyl-sn-glycero-3-phosphoglycerol (n-C16:1) + Water -> Glycerophosphoglycerol + proton + Hexadecenoate (n-C16:1)  (cytosol)
   Genes: (KOY_RS24960 or KOY_RS09560) or (WP_016114416.1 or WP_016116747.1)

178. Lysophospholipase L1 (2-acylglycerophosphoglycerol, n-C18:0) (LPLIPAL1G180), EC 3.1.1.5
   1-Acyl-sn-glycero-3-phosphoglycerol (n-C18:0) + Water -> Glycerophosphoglycerol + proton + octadecanoate (n-C18:0)  (cytosol)
   Genes: (KOY_RS09560 or KOY_RS24960) or (WP_016116747.1 or WP_016114416.1)

179. Lysophospholipase L1 (2-acylglycerophosphoglycerol, n-C18:1) (LPLIPAL1G181), EC 3.1.1.5
   1-Acyl-sn-glycero-3-phosphoglycerol (n-C18:1) + Water -> Glycerophosphoglycerol + proton + octadecenoate (n-C18:1)  (cytosol)
   Genes: (KOY_RS09560 or KOY_RS24960) or (WP_016114416.1 or WP_016116747.1)

180. Lysophospholipase L2 (2-acylglycerophosphotidate, n-C12:0) (LPLIPAL2A120), EC 3.1.1.5
   2-dodecanoyl-sn-glycerol 3-phosphate + Water -> laurate + Glycerol 3-phosphate + 2 proton  (cytosol)
   Genes: (KOY_RS24960 or KOY_RS09560) or (WP_016116747.1 or WP_016114416.1)

181. Lysophospholipase L2 (2-acylglycerophosphotidate, n-C14:0) (LPLIPAL2A140), EC 3.1.1.5
   2-tetradecanoyl-sn-glycerol 3-phosphate + Water -> Glycerol 3-phosphate + 2 proton + tetradecanoate (n-C14:0)  (cytosol)
   Genes: (KOY_RS24960 or KOY_RS09560) or (WP_016114416.1 or WP_016116747.1)

182. Lysophospholipase L2 (2-acylglycerophosphotidate, n-C14:1) (LPLIPAL2A141), EC 3.1.1.5
   2-tetradec-7-enoyl-sn-glycerol 3-phosphate + Water -> Glycerol 3-phosphate + 2 proton + tetradecenoate (n-C14:1)  (cytosol)
   Genes: (KOY_RS24960 or KOY_RS09560) or (WP_016114416.1 or WP_016116747.1)

183. Lysophospholipase L2 (2-acylglycerophosphotidate, n-C16:0) (LPLIPAL2A160), EC 3.1.1.5
   2-hexadecanoyl-sn-glycerol 3-phosphate + Water -> Glycerol 3-phosphate + 2 proton + Hexadecanoate (n-C16:0)  (cytosol)
   Genes: (KOY_RS24960 or KOY_RS09560) or (WP_016116747.1 or WP_016114416.1)

184. Lysophospholipase L2 (2-acylglycerophosphotidate, n-C16:1) (LPLIPAL2A161), EC 3.1.1.5
   2-hexadec-9-enoyl-sn-glycerol 3-phosphate + Water -> Glycerol 3-phosphate + 2 proton + Hexadecenoate (n-C16:1)  (cytosol)
   Genes: (KOY_RS09560 or KOY_RS24960) or (WP_016116747.1 or WP_016114416.1)

185. Lysophospholipase L2 (2-acylglycerophosphotidate, n-C18:0) (LPLIPAL2A180), EC 3.1.1.5
   2-octadecanoyl-sn-glycerol 3-phosphate + Water -> Glycerol 3-phosphate + 2 proton + octadecanoate (n-C18:0)  (cytosol)
   Genes: (KOY_RS24960 or KOY_RS09560) or (WP_016114416.1 or WP_016116747.1)

186. Lysophospholipase L2 (2-acylglycerophosphotidate, n-C18:1) (LPLIPAL2A181), EC 3.1.1.5
   2-octadec-11-enoyl-sn-glycerol 3-phosphate + Water -> Glycerol 3-phosphate + 2 proton + octadecenoate (n-C18:1)  (cytosol)
   Genes: (KOY_RS09560 or KOY_RS24960) or (WP_016116747.1 or WP_016114416.1)

187. Lysophospholipase L2 (2-acylglycerophosphoethanolamine, n-C12:0) (LPLIPAL2E120), EC 3.1.1.5
   2-Acyl-sn-glycero-3-phosphoethanolamine (n-C12:0) + Water -> laurate + sn-Glycero-3-phosphoethanolamine + proton  (cytosol)
   Genes: (KOY_RS24960 or KOY_RS09560) or (WP_016114416.1 or WP_016116747.1)

188. Lysophospholipase L2 (2-acylglycerophosphoethanolamine, n-C14:0) (LPLIPAL2E140), EC 3.1.1.5
   2-Acyl-sn-glycero-3-phosphoethanolamine (n-C14:0) + Water -> sn-Glycero-3-phosphoethanolamine + proton + tetradecanoate (n-C14:0)  (cytosol)
   Genes: (KOY_RS09560 or KOY_RS24960) or (WP_016114416.1 or WP_016116747.1)

189. Lysophospholipase L2 (2-acylglycerophosphoethanolamine, n-C14:1) (LPLIPAL2E141), EC 3.1.1.5
   2-Acyl-sn-glycero-3-phosphoethanolamine (n-C14:1) + Water -> sn-Glycero-3-phosphoethanolamine + proton + tetradecenoate (n-C14:1)  (cytosol)
   Genes: (KOY_RS24960 or KOY_RS09560) or (WP_016114416.1 or WP_016116747.1)

190. Lysophospholipase L2 (2-acylglycerophosphoethanolamine, n-C16:0) (LPLIPAL2E160), EC 3.1.1.5
   2-Acyl-sn-glycero-3-phosphoethanolamine (n-C16:0) + Water -> sn-Glycero-3-phosphoethanolamine + proton + Hexadecanoate (n-C16:0)  (cytosol)
   Genes: (KOY_RS09560 or KOY_RS24960) or (WP_016114416.1 or WP_016116747.1)

191. Lysophospholipase L2 (2-acylglycerophosphoethanolamine, n-C16:1) (LPLIPAL2E161), EC 3.1.1.5
   2-Acyl-sn-glycero-3-phosphoethanolamine (n-C16:1) + Water -> sn-Glycero-3-phosphoethanolamine + proton + Hexadecenoate (n-C16:1)  (cytosol)
   Genes: (KOY_RS24960 or KOY_RS09560) or (WP_016114416.1 or WP_016116747.1)

192. Lysophospholipase L2 (2-acylglycerophosphoethanolamine, n-C18:0) (LPLIPAL2E180), EC 3.1.1.5
   2-Acyl-sn-glycero-3-phosphoethanolamine (n-C18:0) + Water -> sn-Glycero-3-phosphoethanolamine + proton + octadecanoate (n-C18:0)  (cytosol)
   Genes: (KOY_RS09560 or KOY_RS24960) or (WP_016114416.1 or WP_016116747.1)

193. Lysophospholipase L2 (2-acylglycerophosphoethanolamine, n-C18:1) (LPLIPAL2E181), EC 3.1.1.5
   2-Acyl-sn-glycero-3-phosphoethanolamine (n-C18:1) + Water -> sn-Glycero-3-phosphoethanolamine + proton + octadecenoate (n-C18:1)  (cytosol)
   Genes: (KOY_RS24960 or KOY_RS09560) or (WP_016116747.1 or WP_016114416.1)

194. Lysophospholipase L2 (2-acylglycerophosphoglycerol, n-C12:0) (LPLIPAL2G120), EC 3.1.1.5
   2-Acyl-sn-glycero-3-phosphoglycerol (n-C12:0) + Water -> laurate + Glycerophosphoglycerol + proton  (cytosol)
   Genes: (KOY_RS09560 or KOY_RS24960) or (WP_016114416.1 or WP_016116747.1)

195. Lysophospholipase L2 (2-acylglycerophosphoglycerol, n-C14:0) (LPLIPAL2G140), EC 3.1.1.5
   2-Acyl-sn-glycero-3-phosphoglycerol (n-C14:0) + Water -> Glycerophosphoglycerol + proton + tetradecanoate (n-C14:0)  (cytosol)
   Genes: (KOY_RS09560 or KOY_RS24960) or (WP_016116747.1 or WP_016114416.1)

196. Lysophospholipase L2 (2-acylglycerophosphoglycerol, n-C14:1) (LPLIPAL2G141), EC 3.1.1.5
   2-Acyl-sn-glycero-3-phosphoglycerol (n-C14:1) + Water -> Glycerophosphoglycerol + proton + tetradecenoate (n-C14:1)  (cytosol)
   Genes: (KOY_RS09560 or KOY_RS24960) or (WP_016116747.1 or WP_016114416.1)

197. Lysophospholipase L2 (2-acylglycerophosphoglycerol, n-C16:0) (LPLIPAL2G160), EC 3.1.1.5
   2-Acyl-sn-glycero-3-phosphoglycerol (n-C16:0) + Water -> Glycerophosphoglycerol + proton + Hexadecanoate (n-C16:0)  (cytosol)
   Genes: (KOY_RS09560 or KOY_RS24960) or (WP_016116747.1 or WP_016114416.1)

198. Lysophospholipase L2 (2-acylglycerophosphoglycerol, n-C16:1) (LPLIPAL2G161), EC 3.1.1.5
   2-Acyl-sn-glycero-3-phosphoglycerol (n-C16:1) + Water -> Glycerophosphoglycerol + proton + Hexadecenoate (n-C16:1)  (cytosol)
   Genes: (KOY_RS09560 or KOY_RS24960) or (WP_016116747.1 or WP_016114416.1)

199. Lysophospholipase L2 (2-acylglycerophosphoglycerol, n-C18:0) (LPLIPAL2G180), EC 3.1.1.5
   2-Acyl-sn-glycero-3-phosphoglycerol (n-C18:0) + Water -> Glycerophosphoglycerol + proton + octadecanoate (n-C18:0)  (cytosol)
   Genes: (KOY_RS09560 or KOY_RS24960) or (WP_016114416.1 or WP_016116747.1)

200. Lysophospholipase L2 (2-acylglycerophosphoglycerol, n-C18:1) (LPLIPAL2G181), EC 3.1.1.5
   2-Acyl-sn-glycero-3-phosphoglycerol (n-C18:1) + Water -> Glycerophosphoglycerol + proton + octadecenoate (n-C18:1)  (cytosol)
   Genes: (KOY_RS09560 or KOY_RS24960) or (WP_016114416.1 or WP_016116747.1)

201. CTP:N-methylethanolamine-phosphate cytidylyltransferase (MEAPCT)
   N-methylethanolaminium phosphate(1-) + CTP + proton <-> CDP-N-methylethanolamine + Diphosphate  (cytosol)
   Genes: WP_016116937.1 or KOY_RS25125

202. Phosphoethanolamine Cytidyltransferase (PETHCT), EC 2.7.7.14
   CTP + O-phosphonatoethanaminium(1-) + proton -> CDP-ethanolamine(1-) + Diphosphate  (cytosol)
   Genes: KOY_RS22840

203. Alkyl Acylglycerol Phosphoethanolamine Transferase (AGLPET)
   1-alkyl 2-acylglycerol + CDP-ethanolamine(1-) + proton -> 1-alkyl 2-acylglycerol 3-phosphoethanolamine + CMP + Water  (cytosol)
   Genes: KOY_RS20755 or WP_016116035.1